Carbon metabolism - Methanothermobacter marburgensis
KEGG pathway mmg01200
Organism: Methanothermobacter marburgensis (Prokaryotes > Archaea > Methanobacteriota > Methanothermobacter)
Projected from a reference pathway through KEGG orthologs, so not all of it need apply to this organism.
Class: Pathway map

Carbon metabolism is the most basic aspect of life. This map presents an overall view of central carbon metabolism, where the number of carbons is shown for each compound denoted by a circle, excluding a cofactor (CoA, CoM, THF, or THMPT) that is replaced by an asterisk. The map contains carbon utilization pathways of glycolysis (map00010), pentose phosphate pathway (map00030), and citrate cycle (map00020), and six known carbon fixation pathways (map00710 and map00720) as well as some pathways of methane metabolism (map00680). The six carbon fixation pathways are: (1) reductive pentose phosphate cycle (Calvin cycle) in plants and cyanobacteria that perform oxygenic photosynthesis, (2) reductive citrate cycle in photosynthetic green sulfur bacteria and some chemolithoautotrophs, (3) 3-hydroxypropionate bi-cycle in photosynthetic green nonsulfur bacteria, two variants of 4-hydroxybutyrate pathways in Crenarchaeota called (4) hydroxypropionate-hydroxybutyrate cycle and (5) dicarboxylate-hydroxybutyrate cycle, and (6) reductive acetyl-CoA pathway in methanogenic bacteria.

## Methanogenesis, CO2 => methane (module M00567, complete in this genome)
1) CO2 <=> Formylmethanofuran. Formylmethanofuran + 2 Oxidized ferredoxin + H2O <=> Methanofuran + 2 Reduced ferredoxin + CO2 + 2 H+ (R03015, EC 1.2.7.12). Catalysed by formylmethanofuran dehydrogenase subunit A: fwdA (MTBMA_c01430); formylmethanofuran dehydrogenase subunit B: fwdB (MTBMA_c01450), fmdB (MTBMA_c13070); formylmethanofuran dehydrogenase subunit C: fwdC (MTBMA_c01440), fmdC (MTBMA_c13060); formylmethanofuran dehydrogenase subunit D: fwdD (MTBMA_c01420); 4Fe-4S ferredoxin: fwdH (MTBMA_c01390); 4Fe-4S ferredoxin: fwdF (MTBMA_c01400), MTBMA_c13130; 4Fe-4S ferredoxin: fwdG (MTBMA_c01410); formylmethanofuran dehydrogenase subunit E: fmdE (MTBMA_c13050), MTBMA_c17360.
2) Formylmethanofuran => 5-Formyl-5,6,7,8-tetrahydromethanopterin. Formylmethanofuran + 5,6,7,8-Tetrahydromethanopterin <=> Methanofuran + 5-Formyl-5,6,7,8-tetrahydromethanopterin (R03390, EC 2.3.1.101). Catalysed by formylmethanofuran--tetrahydromethanopterin N-formyltransferase: ehaS (MTBMA_c08020), ftr (MTBMA_c16460).
3) 5-Formyl-5,6,7,8-tetrahydromethanopterin <=> 5,10-Methenyltetrahydromethanopterin. 5,10-Methenyltetrahydromethanopterin + H2O <=> 5-Formyl-5,6,7,8-tetrahydromethanopterin + H+ (R03464, EC 3.5.4.27). Catalysed by methenyltetrahydromethanopterin cyclohydrolase: mch (MTBMA_c11690).
4) 5,10-Methenyltetrahydromethanopterin => 5,10-Methylenetetrahydromethanopterin. 5,10-Methylenetetrahydromethanopterin + Coenzyme F420 + H+ <=> 5,10-Methenyltetrahydromethanopterin + Reduced coenzyme F420 (R04456, EC 1.5.98.1). Catalysed by methylenetetrahydromethanopterin dehydrogenase: mtd (MTBMA_c00500). Alternatively: 5,10-Methenyltetrahydromethanopterin + Hydrogen <=> 5,10-Methylenetetrahydromethanopterin + H+ (R04455, EC 1.12.98.2). Catalysed by 5,10-methenyltetrahydromethanopterin hydrogenase: hmd (MTBMA_c15260).
5) 5,10-Methylenetetrahydromethanopterin => 5-Methyl-5,6,7,8-tetrahydromethanopterin. 5,10-Methylenetetrahydromethanopterin + Reduced coenzyme F420 <=> 5-Methyl-5,6,7,8-tetrahydromethanopterin + Coenzyme F420 (R04464, EC 1.5.98.2). Catalysed by 5,10-methylenetetrahydromethanopterin reductase: mer (MTBMA_c03270).
6) 5-Methyl-5,6,7,8-tetrahydromethanopterin + Coenzyme M => 2-(Methylthio)ethanesulfonate. 5-Methyl-5,6,7,8-tetrahydromethanopterin + Coenzyme M + 2 Sodium cation(side 1) <=> 5,6,7,8-Tetrahydromethanopterin + 2-(Methylthio)ethanesulfonate + 2 Sodium cation(side 2) (R04347, EC 7.2.1.4). Catalysed by tetrahydromethanopterin S-methyltransferase subunit A: MTBMA_c14500, mtrA (MTBMA_c15430); tetrahydromethanopterin S-methyltransferase subunit B: mtrB (MTBMA_c15440); tetrahydromethanopterin S-methyltransferase subunit C: mtrC1 (MTBMA_c15450); tetrahydromethanopterin S-methyltransferase subunit D: mtrD (MTBMA_c15460); tetrahydromethanopterin S-methyltransferase subunit E: mtrE (MTBMA_c15470); tetrahydromethanopterin S-methyltransferase subunit F: mtrF (MTBMA_c15420); tetrahydromethanopterin S-methyltransferase subunit G: mtrG (MTBMA_c15410); tetrahydromethanopterin S-methyltransferase subunit H: mtrH (MTBMA_c15400).
7) 2-(Methylthio)ethanesulfonate + Coenzyme B => Methane + Coenzyme M 7-mercaptoheptanoylthreonine-phosphate heterodisulfide. Coenzyme B + 2-(Methylthio)ethanesulfonate <=> Coenzyme M 7-mercaptoheptanoylthreonine-phosphate heterodisulfide + Methane (R04541, EC 2.8.4.1). Catalysed by methyl-coenzyme M reductase alpha subunit: mrtA (MTBMA_c15120), mcrA (MTBMA_c15480); methyl-coenzyme M reductase beta subunit: mrtB (MTBMA_c15150), mcrB (MTBMA_c15520); methyl-coenzyme M reductase gamma subunit: mrtG (MTBMA_c15130), mcrG (MTBMA_c15490).
8) Coenzyme M 7-mercaptoheptanoylthreonine-phosphate heterodisulfide => Coenzyme B + Coenzyme M. Coenzyme B + Coenzyme M + 2 Oxidized ferredoxin <=> Coenzyme M 7-mercaptoheptanoylthreonine-phosphate heterodisulfide + 2 Reduced ferredoxin + 2 H+ (R11931, EC 1.8.7.3). Catalysed by heterodisulfide reductase subunit A2: hdrA (MTBMA_c17680); heterodisulfide reductase subunit B2: hdrB (MTBMA_c04500); heterodisulfide reductase subunit C2: hdrC (MTBMA_c04490). Alternatively: Coenzyme M 7-mercaptoheptanoylthreonine-phosphate heterodisulfide + Dihydromethanophenazine <=> Coenzyme B + Coenzyme M + Methanophenazine (R04540, EC 1.8.98.1). Catalysed by heterodisulfide reductase subunit D: MTBMA_c05890. Alternatively: Coenzyme B + Coenzyme M + 2 Coenzyme F420 + 2 Reduced ferredoxin + 2 H+ <=> Coenzyme M 7-mercaptoheptanoylthreonine-phosphate heterodisulfide + 2 Reduced coenzyme F420 + 2 Oxidized ferredoxin (R11928, EC 1.8.98.4). Catalysed by heterodisulfide reductase subunit A2: hdrA; heterodisulfide reductase subunit B2: hdrB; heterodisulfide reductase subunit C2: hdrC. Alternatively: Coenzyme B + Coenzyme M + 2 Reduced ferredoxin + 2 H+ <=> Coenzyme M 7-mercaptoheptanoylthreonine-phosphate heterodisulfide + 2 Oxidized ferredoxin + 2 Hydrogen (R11943, EC 1.8.98.5). Catalysed by heterodisulfide reductase subunit A2: hdrA; heterodisulfide reductase subunit B2: hdrB; heterodisulfide reductase subunit C2: hdrC; F420-non-reducing hydrogenase large subunit: mvhA (MTBMA_c15170); F420-non-reducing hydrogenase iron-sulfur subunit: mvhD (MTBMA_c15190), MTBMA_c15210; F420-non-reducing hydrogenase small subunit: mvhG (MTBMA_c15180). Alternatively: Coenzyme B + Coenzyme M + 2 Reduced ferredoxin + 2 CO2 + 2 H+ <=> Coenzyme M 7-mercaptoheptanoylthreonine-phosphate heterodisulfide + 2 Oxidized ferredoxin + 2 Formate (R11944, EC 1.8.98.6). Catalysed by formate dehydrogenase (coenzyme F420) beta subunit: fdhB (MTBMA_c15220); heterodisulfide reductase subunit A2: hdrA; heterodisulfide reductase subunit B2: hdrB; heterodisulfide reductase subunit C2: hdrC; F420-non-reducing hydrogenase iron-sulfur subunit: mvhD, MTBMA_c15210; formate dehydrogenase (coenzyme F420) alpha subunit: fdhA2 (MTBMA_c15230).

## Methanogenesis, acetate => methane (module M00357, complete in this genome)
1) Acetate <=> Acetyl phosphate. Reaction R00315. No gene is listed for this step.
2) Acetyl phosphate <=> Acetyl-CoA. Reaction R00230. No gene is listed for this step.
Alternative to steps 1-2: Acetate => Acetyl-CoA. ATP + Acetate + CoA <=> AMP + Diphosphate + Acetyl-CoA (R00235, EC 6.2.1.1). Catalysed by acetyl-CoA synthetase: acsA1 (MTBMA_c01900), acsA2 (MTBMA_c06650), acs (MTBMA_c10890).
3) Acetyl-CoA => 5-Methyl-5,6,7,8-tetrahydromethanopterin. Acetyl-CoA + 5,6,7,8-Tetrahydromethanopterin <=> CoA + 5-Methyl-5,6,7,8-tetrahydromethanopterin + CO (R09096). Catalysed by acetyl-CoA decarbonylase/synthase, CODH/ACS complex subunit beta: cdhC (MTBMA_c02890); acetyl-CoA decarbonylase/synthase, CODH/ACS complex subunit delta: cdhD (MTBMA_c02910); acetyl-CoA decarbonylase/synthase, CODH/ACS complex subunit gamma: cdhE (MTBMA_c02920).
4) 5-Methyl-5,6,7,8-tetrahydromethanopterin + Coenzyme M => 2-(Methylthio)ethanesulfonate. Reaction R04347 (MTBMA_c14500, mtrA, mtrB, mtrC1, mtrD, mtrE, mtrF, mtrG, mtrH), as in step 6 of module M00567.
5) 2-(Methylthio)ethanesulfonate + Coenzyme B => Methane + Coenzyme M 7-mercaptoheptanoylthreonine-phosphate heterodisulfide. Reaction R04541 (mrtA, mcrA, mrtB, mcrB, mrtG, mcrG), as in step 7 of module M00567.
6) Coenzyme M 7-mercaptoheptanoylthreonine-phosphate heterodisulfide => Coenzyme B + Coenzyme M. Reaction R11931 (hdrA, hdrB, hdrC), as in step 8 of module M00567. Alternatively: Reaction R04540 (MTBMA_c05890), as in step 8 of module M00567. Alternatively: Reaction R11928 (hdrA, hdrB, hdrC), as in step 8 of module M00567. Alternatively: Reaction R11943 (hdrA, hdrB, hdrC, mvhA, mvhD, MTBMA_c15210, mvhG), as in step 8 of module M00567. Alternatively: Reaction R11944 (fdhB, hdrA, hdrB, hdrC, mvhD, MTBMA_c15210, fdhA2), as in step 8 of module M00567.

## Incomplete reductive citrate cycle, acetyl-CoA => oxoglutarate (module M00620, complete in this genome)
1) Acetyl-CoA <=> Pyruvate. 2 Reduced ferredoxin + Acetyl-CoA + CO2 + 2 H+ <=> 2 Oxidized ferredoxin + Pyruvate + CoA (R01196, EC 1.2.7.1, 1.2.7.11). Catalysed by pyruvate ferredoxin oxidoreductase alpha subunit: porA1 (MTBMA_c03140); pyruvate ferredoxin oxidoreductase beta subunit: porB1 (MTBMA_c03130); pyruvate ferredoxin oxidoreductase delta subunit: porD (MTBMA_c03150); pyruvate ferredoxin oxidoreductase gamma subunit: porC (MTBMA_c03160); 2-oxoglutarate/2-oxoacid ferredoxin oxidoreductase subunit alpha: porA2 (MTBMA_c09230), korA (MTBMA_c14150); 2-oxoglutarate/2-oxoacid ferredoxin oxidoreductase subunit beta: porB2 (MTBMA_c09240), korB (MTBMA_c14160).
2) Pyruvate => Oxaloacetate. ATP + Pyruvate + HCO3- <=> ADP + Orthophosphate + Oxaloacetate (R00344, EC 6.4.1.1). Catalysed by pyruvate carboxylase subunit A: pycA (MTBMA_c04880); pyruvate carboxylase subunit B: pycB (MTBMA_c14900).
3) Oxaloacetate <=> (S)-Malate. (S)-Malate + NAD+ <=> Oxaloacetate + NADH + H+ (R00342, EC 1.1.1.37). Catalysed by malate dehydrogenase: mdh (MTBMA_c06400).
4) (S)-Malate <=> Fumarate. (S)-Malate <=> Fumarate + H2O (R01082, EC 4.2.1.2). Catalysed by fumarate hydratase subunit alpha: MTBMA_c03100, fumA2 (MTBMA_c13490); fumarate hydratase subunit beta: fumA1 (MTBMA_c04810), MTBMA_c14990.
5) Fumarate <=> Succinate. Fumarate + Coenzyme M + Coenzyme B <=> Succinate + Coenzyme M 7-mercaptoheptanoylthreonine-phosphate heterodisulfide (R10660, EC 1.3.4.1). Catalysed by fumarate reductase (CoM/CoB) subunit A: tfrA (MTBMA_c00880); fumarate reductase (CoM/CoB) subunit B: tfrB (MTBMA_c04210).
6) Succinate <=> Succinyl-CoA. ATP + Succinate + CoA <=> ADP + Orthophosphate + Succinyl-CoA (R00405, EC 6.2.1.5). Catalysed by succinyl-CoA synthetase alpha subunit: sucD (MTBMA_c09510); succinyl-CoA synthetase beta subunit: sucC (MTBMA_c14180).
7) Succinyl-CoA <=> 2-Oxoglutarate. 2 Reduced ferredoxin + Succinyl-CoA + CO2 + 2 H+ <=> 2 Oxidized ferredoxin + 2-Oxoglutarate + CoA (R01197, EC 1.2.7.11, 1.2.7.3). Catalysed by 2-oxoglutarate/2-oxoacid ferredoxin oxidoreductase subunit alpha: porA2, korA; 2-oxoglutarate/2-oxoacid ferredoxin oxidoreductase subunit beta: porB2, korB; 2-oxoglutarate ferredoxin oxidoreductase subunit delta: korD (MTBMA_c14140); 2-oxoglutarate ferredoxin oxidoreductase subunit gamma: korC (MTBMA_c14170).

## Acetyl-CoA pathway, CO2 => acetyl-CoA (module M00422, complete in this genome)
1) CO2 <=> CO. CO + H2O + 2 Oxidized ferredoxin <=> CO2 + 2 Reduced ferredoxin + 2 H+ (R07157, EC 1.2.7.4). Catalysed by anaerobic carbon-monoxide dehydrogenase, CODH/ACS complex subunit alpha: cdhA1 (MTBMA_c02870), cdhA2 (MTBMA_c14200), cdhA3 (MTBMA_c14210); anaerobic carbon-monoxide dehydrogenase, CODH/ACS complex subunit epsilon: cdhB1 (MTBMA_c02880), cdhB2 (MTBMA_c14190); anaerobic carbon-monoxide dehydrogenase iron sulfur subunit: MTBMA_c03110, MTBMA_c03120.
2) CO => Acetyl-CoA. Reaction R09096 (cdhC, cdhD, cdhE), as in step 3 of module M00357. Alternatively: Acetyl-CoA + Tetrahydrosarcinapterin <=> CoA + 5-Methyl-H4SPT + CO (R10219). Catalysed by acetyl-CoA decarbonylase/synthase, CODH/ACS complex subunit beta: cdhC; acetyl-CoA decarbonylase/synthase, CODH/ACS complex subunit delta: cdhD; acetyl-CoA decarbonylase/synthase, CODH/ACS complex subunit gamma: cdhE.

## Pentose phosphate pathway, archaea, fructose-6P => ribose-5P (module M00580, complete in this genome)
1) D-Fructose 6-phosphate <=> D-arabino-Hex-3-ulose 6-phosphate. D-arabino-Hex-3-ulose 6-phosphate <=> D-Fructose 6-phosphate (R05339, EC 5.3.1.27). Catalysed by 6-phospho-3-hexuloisomerase: phi1 (MTBMA_c01320), phi2 (MTBMA_c06990).
2) D-arabino-Hex-3-ulose 6-phosphate <=> D-Ribulose 5-phosphate. D-Ribulose 5-phosphate + Formaldehyde <=> D-arabino-Hex-3-ulose 6-phosphate (R05338, EC 4.1.2.43). Catalysed by 3-hexulose-6-phosphate synthase: MTBMA_c12830; bifunctional enzyme Fae/Hps: fae_hps (MTBMA_c00570).
3) D-Ribulose 5-phosphate <=> D-Ribose 5-phosphate. D-Ribose 5-phosphate <=> D-Ribulose 5-phosphate (R01056, EC 5.3.1.6). Catalysed by ribose 5-phosphate isomerase A: rpiA (MTBMA_c09880).

## Reductive citrate cycle (Arnon-Buchanan cycle) (module M00173, partly present)
1) Acetyl-CoA <=> Pyruvate. Reaction R01196 (porA1, porB1, porD, porC, porA2, korA, porB2, korB), as in step 1 of module M00620.
2) Pyruvate => Phosphoenolpyruvate. ATP + Pyruvate + H2O <=> AMP + Phosphoenolpyruvate + Orthophosphate (R00199, EC 2.7.9.2). Catalysed by pyruvate, water dikinase: ppsA2 (MTBMA_c15010).
3) Phosphoenolpyruvate => Oxaloacetate. Orthophosphate + Oxaloacetate <=> H2O + Phosphoenolpyruvate + CO2 (R00345, EC 4.1.1.31). Catalysed by phosphoenolpyruvate carboxylase: ppcA (MTBMA_c13290).
Alternative to steps 2-3: Pyruvate => Oxaloacetate. Reaction R00344 (pycA, pycB), as in step 2 of module M00620.
4) Oxaloacetate <=> (S)-Malate. Reaction R00342 (mdh), as in step 3 of module M00620.
5) (S)-Malate <=> Fumarate. Reaction R01082 (MTBMA_c03100, fumA2, fumA1, MTBMA_c14990), as in step 4 of module M00620.
6) Fumarate <=> Succinate. Reaction R02164 or R00402. No gene is listed for this step.
7) Succinate <=> Succinyl-CoA. Reaction R00405 (sucD, sucC), as in step 6 of module M00620.
8) Succinyl-CoA <=> 2-Oxoglutarate. Reaction R01197 (porA2, korA, porB2, korB, korD, korC), as in step 7 of module M00620.
9) 2-Oxoglutarate <=> Isocitrate. Reaction R00267. No gene is listed for this step.
10) Isocitrate => cis-Aconitate. Reaction R01900. No gene is listed for this step.
11) cis-Aconitate => Citrate. Reaction R01325. No gene is listed for this step.
12) Citrate => (3S)-Citryl-CoA. Reaction R01322. No gene is listed for this step.
13) (3S)-Citryl-CoA => Oxaloacetate + Acetyl-CoA. Reaction R00354. No gene is listed for this step.

## Glycolysis (Embden-Meyerhof pathway), glucose => pyruvate (module M00001, partly present)
1) alpha-D-Glucose => alpha-D-Glucose 6-phosphate. Reaction R01786 or R02189 or R09085. No gene is listed for this step.
2) alpha-D-Glucose 6-phosphate <=> D-Fructose 6-phosphate. Reaction R13199. No gene is listed for this step.
3) D-Fructose 6-phosphate => D-Fructose 1,6-bisphosphate. Reaction R00756 or R05805. No gene is listed for this step.
4) D-Fructose 1,6-bisphosphate <=> Glycerone phosphate + D-Glyceraldehyde 3-phosphate (R01068, EC 4.1.2.13). Catalysed by fructose 1,6-bisphosphate aldolase/phosphatase: MTBMA_c02650; fructose-bisphosphate aldolase / 2-amino-3,7-dideoxy-D-threo-hept-6-ulosonate synthase: fbaB (MTBMA_c09600).
5) Glycerone phosphate <=> D-Glyceraldehyde 3-phosphate. D-Glyceraldehyde 3-phosphate <=> Glycerone phosphate (R01015, EC 5.3.1.1). Catalysed by triosephosphate isomerase (TIM): tpi (MTBMA_c14280).
6) D-Glyceraldehyde 3-phosphate <=> 3-Phospho-D-glyceroyl phosphate. D-Glyceraldehyde 3-phosphate + Orthophosphate + NAD+ <=> 3-Phospho-D-glyceroyl phosphate + NADH + H+ (R01061, EC 1.2.1.59). Catalysed by glyceraldehyde-3-phosphate dehydrogenase (NAD(P)+) (phosphorylating): gap (MTBMA_c13910). Alternatively: D-Glyceraldehyde 3-phosphate + Orthophosphate + NADP+ <=> 3-Phospho-D-glyceroyl phosphate + NADPH + H+ (R01063, EC 1.2.1.59). Catalysed by glyceraldehyde-3-phosphate dehydrogenase (NAD(P)+) (phosphorylating): gap.
7) 3-Phospho-D-glyceroyl phosphate <=> 3-Phospho-D-glycerate. ATP + 3-Phospho-D-glycerate <=> ADP + 3-Phospho-D-glyceroyl phosphate (R01512, EC 2.7.2.3). Catalysed by phosphoglycerate kinase: pgk2 (MTBMA_c14290).
8) 3-Phospho-D-glycerate <=> 2-Phospho-D-glycerate. 2-Phospho-D-glycerate <=> 3-Phospho-D-glycerate (R01518, EC 5.4.2.12). Catalysed by 2,3-bisphosphoglycerate-independent phosphoglycerate mutase: pgm (MTBMA_c01770), MTBMA_c08130.
9) 2-Phospho-D-glycerate <=> Phosphoenolpyruvate. 2-Phospho-D-glycerate <=> Phosphoenolpyruvate + H2O (R00658, EC 4.2.1.11). Catalysed by enolase 1/2/3: eno (MTBMA_c05320).
10) Phosphoenolpyruvate => Pyruvate. Reaction R00200. No gene is listed for this step.

## Serine biosynthesis, glycerate-3P => serine (module M00020, partly present)
1) 3-Phospho-D-glycerate => 3-Phosphonooxypyruvate. 3-Phospho-D-glycerate + NAD+ <=> 3-Phosphonooxypyruvate + NADH + H+ (R01513, EC 1.1.1.95). Catalysed by D-3-phosphoglycerate dehydrogenase / 2-oxoglutarate reductase: serA (MTBMA_c13560).
2) 3-Phosphonooxypyruvate => O-Phospho-L-serine. Reaction R04173. No gene is listed for this step.
3) O-Phospho-L-serine => L-Serine. O-Phospho-L-serine + H2O <=> L-Serine + Orthophosphate (R00582, EC 3.1.3.3). Catalysed by phosphoserine phosphatase: MTBMA_c02110.

## Further reactions
Acetoacetyl-CoA <=> Acetyl-CoA. 2 Acetyl-CoA <=> CoA + Acetoacetyl-CoA (R00238, EC 2.3.1.9). Catalysed by acetyl-CoA C-acetyltransferase: atoB (MTBMA_c11890).
D-Fructose 1,6-bisphosphate => D-Fructose 6-phosphate. D-Fructose 1,6-bisphosphate + H2O <=> D-Fructose 6-phosphate + Orthophosphate (R00762, EC 3.1.3.11). Catalysed by fructose 1,6-bisphosphate aldolase/phosphatase: MTBMA_c02650.
Glycine => L-Serine. 5,10-Methylenetetrahydrofolate + Glycine + H2O <=> Tetrahydrofolate + L-Serine (R00945, EC 2.1.2.1). Catalysed by glycine hydroxymethyltransferase: glyA (MTBMA_c17670).
Glycine => Ammonia. Glycine + Tetrahydrofolate + NAD+ <=> 5,10-Methylenetetrahydrofolate + Ammonia + CO2 + NADH + H+ (R01221, EC 1.4.1.27). Catalysed by dihydrolipoyl dehydrogenase: MTBMA_c02310.
CO2 => Formate. Formate + NADP+ <=> CO2 + NADPH + H+ (R00134, EC 1.17.1.10). Catalysed by formate dehydrogenase (NADP+) alpha subunit: fdhA1 (MTBMA_c01380).
5-Methyltetrahydrofolate + CO => Acetyl-CoA + Tetrahydrofolate. Tetrahydrofolate + Acetyl-CoA <=> 5-Methyltetrahydrofolate + CoA + CO (R10243, EC 2.1.1.258, 2.3.1.169). Catalysed by acetyl-CoA decarbonylase/synthase, CODH/ACS complex subunit delta: cdhD; acetyl-CoA decarbonylase/synthase, CODH/ACS complex subunit gamma: cdhE.
Dihydrolipoylprotein => Lipoylprotein. Dihydrolipoylprotein + NAD+ <=> Lipoylprotein + NADH + H+ (R03815, EC 1.8.1.4). Catalysed by dihydrolipoyl dehydrogenase: MTBMA_c02310.
D-Ribose 5-phosphate <=> 5-Phospho-alpha-D-ribose 1-diphosphate. ATP + D-Ribose 5-phosphate <=> AMP + 5-Phospho-alpha-D-ribose 1-diphosphate (R01049, EC 2.7.6.1). Catalysed by ribose-phosphate pyrophosphokinase: prs (MTBMA_c11800).
Pyruvate => Acetyl-CoA. Pyruvate + CoA + NAD+ <=> Acetyl-CoA + CO2 + NADH + H+ (R00209, EC 1.2.1.104). Catalysed by dihydrolipoyl dehydrogenase: MTBMA_c02310.
2-Oxoglutarate => Succinyl-CoA. 2-Oxoglutarate + CoA + NAD+ <=> Succinyl-CoA + CO2 + NADH + H+ (R08549, EC 1.2.1.105). Catalysed by dihydrolipoyl dehydrogenase: MTBMA_c02310.
Formylmethanofuran => Formate. Formylmethanofuran + H2O <=> Formate + Methanofuran (R08060, EC 1.2.7.12). Catalysed by formylmethanofuran dehydrogenase subunit A: fwdA; formylmethanofuran dehydrogenase subunit B: fwdB, fmdB; formylmethanofuran dehydrogenase subunit C: fwdC, fmdC; formylmethanofuran dehydrogenase subunit D: fwdD; 4Fe-4S ferredoxin: fwdH; 4Fe-4S ferredoxin: fwdF, MTBMA_c13130; 4Fe-4S ferredoxin: fwdG; formylmethanofuran dehydrogenase subunit E: fmdE, MTBMA_c17360.
Formate => CO2. Formate + Coenzyme F420 <=> CO2 + Reduced coenzyme F420 (R10797, EC 1.17.98.3). Catalysed by formate dehydrogenase (coenzyme F420) beta subunit: fdhB; formate dehydrogenase (coenzyme F420) alpha subunit: fdhA2.
Links Coenzyme M + 5-Methyl-H4SPT and 2-(Methylthio)ethanesulfonate + Tetrahydrosarcinapterin. 5-Methyl-H4SPT + Coenzyme M + 2 Sodium cation(side 1) <=> Tetrahydrosarcinapterin + 2-(Methylthio)ethanesulfonate + 2 Sodium cation(side 2) (R12291, EC 7.2.1.4). Catalysed by tetrahydromethanopterin S-methyltransferase subunit A: MTBMA_c14500, mtrA; tetrahydromethanopterin S-methyltransferase subunit B: mtrB; tetrahydromethanopterin S-methyltransferase subunit C: mtrC1; tetrahydromethanopterin S-methyltransferase subunit D: mtrD; tetrahydromethanopterin S-methyltransferase subunit E: mtrE; tetrahydromethanopterin S-methyltransferase subunit F: mtrF; tetrahydromethanopterin S-methyltransferase subunit G: mtrG; tetrahydromethanopterin S-methyltransferase subunit H: mtrH.
Formaldehyde => 5,10-Methylenetetrahydromethanopterin. 5,6,7,8-Tetrahydromethanopterin + Formaldehyde <=> 5,10-Methylenetetrahydromethanopterin + H2O (R08058, EC 4.2.1.147). Catalysed by bifunctional enzyme Fae/Hps: fae_hps.

## Modules complete in this genome
Methanogenesis, acetate => methane (M00357)
PRPP biosynthesis, ribose-5P => PRPP (M00005)
Incomplete reductive citrate cycle, acetyl-CoA => oxoglutarate (M00620)
Acetyl-CoA pathway, CO2 => acetyl-CoA (M00422)
Methanogenesis, CO2 => methane (M00567)
Pentose phosphate pathway, archaea, fructose-6P => ribose-5P (M00580)
CAM (Crassulacean acid metabolism), dark (M00168)
Pyruvate oxidation, pyruvate => acetyl-CoA (M00307)
